Aminobenzoate degradation in Propionibacterium freudenreichii subsp. shermanii (strain ATCC 9614 / CIP 103027 / CIRM-BIA1)
Subsystem of Path2Models BMID000000141126, a genome-scale metabolic model of Propionibacterium freudenreichii subsp. shermanii (strain ATCC 9614 / CIP 103027 / CIRM-BIA1). It holds 8 reactions and 4 genes.
The model assigns no subsystems; reactions are grouped by the KEGG pathway of their KEGG reaction, so a group may be only a fragment of its pathway. Arrows are two-way because the pipeline did not curate directions.

1. (S)-3-Hydroxybutanoyl-CoA hydro-lyase (MNXR1863_i), EC 4.2.1.-, 4.2.1.116, 4.2.1.17, 4.2.1.55
   H2O + crotonoyl-CoA(4-) <-> (S)-3-hydroxybutanoyl-CoA(4-)  (intracellular)
   Genes: PFREUD_06950

2. R07697 (MNXR17476_i), EC 1.14.-.-
   boric acid + phenol <-> phenylboronic acid + dioxygen  (intracellular)
   Genes: PFREUD_23710

3. R05265 (MNXR15996_i), EC 1.14.-.-
   3 H(+) + 2-hydroxy-4-nitrophenolate + dioxygen <-> nitrite + H2O + benzene-1,2,4-triol  (intracellular)
   Genes: PFREUD_23710

4. nitrobenzene 1,2-dioxygenase (MNXR17485_i), EC 1.14.-.-
   H(+) + dioxygen + nitrobenzene <-> nitrite + catechol  (intracellular)
   Genes: PFREUD_23710

5. Anthranilate,NADH:oxygen oxidoreductase (1,2-hydroxylating, deaminating, decarboxylating) (MNXR6101_i), EC 1.14.12.1
   3 H(+) + NADH(2-) + anthranilate + dioxygen <-> CO(2) + NH4(+) + catechol + NAD(+)  (intracellular)
   Genes: PFREUD_14960

6. Anthranilate,NADPH:oxygen oxidoreductase (1,2-hydroxylating, deaminating, decarboxylating) (MNXR5836_i), EC 1.14.12.1
   3 H(+) + anthranilate + dioxygen + NADPH <-> CO(2) + NH4(+) + catechol + NADP(+)  (intracellular)
   Genes: PFREUD_14960

7. aniline dioxygenase (MNXR17479_i), EC 1.14.-.-
   dioxygen + aniline <-> NH4(+) + catechol  (intracellular)
   Genes: PFREUD_23710

8. Benzoyl phosphate phosphohydrolase (MNXR59251_i), EC 3.6.1.7
   H2O + Benzoyl phosphate <-> 2 H(+) + benzoate + phosphate  (intracellular)
   Genes: PFREUD_00400